Biosynthesis of amino acids - Helicobacter pylori Shi417
KEGG pathway hhr01230
Organism: Helicobacter pylori Shi417 (Prokaryotes > Bacteria > Campylobacterota > Helicobacter)
Projected from a reference pathway through KEGG orthologs, so not all of it need apply to this organism.
Class: Pathway map

This map presents a modular architecture of the biosynthesis pathways of twenty amino acids, which may be viewed as consisting of the core part and its extensions. The core part is the KEGG module for conversion of three-carbon compounds from glyceraldehyde-3P to pyruvate, together with the pathways around serine and glycine. This KEGG module is the most conserved one in the KEGG MODULE database and is found in almost all the completely sequenced genomes. The extensions are the pathways containing the reaction modules RM001, RM033, RM032, and RM002 for biosynthesis of branched-chain amino acids (left) and basic amino acids (bottom), and the pathways for biosynthesis of histidine and aromatic amino acids (top right). It is interesting to note that the so-called essential amino acids that cannot be synthesized in human and other organisms generally appear in these extensions. Furthermore, the bottom extension of basic amino acids appears to be most divergent containing multiple pathways for lysine biosynthesis and multiple gene sets for arginine biosynthesis.

## Shikimate pathway, phosphoenolpyruvate + erythrose-4P => chorismate (module M00022, complete in this genome)
Step 1: Phosphoenolpyruvate + D-Erythrose 4-phosphate => 2-Dehydro-3-deoxy-D-arabino-heptonate 7-phosphate. Phosphoenolpyruvate + D-Erythrose 4-phosphate + H2O <=> 2-Dehydro-3-deoxy-D-arabino-heptonate 7-phosphate + Orthophosphate (R01826, EC 2.5.1.54). Catalysed by 3-deoxy-7-phosphoheptulonate synthase: HPSH417_00650.
Step 2: 2-Dehydro-3-deoxy-D-arabino-heptonate 7-phosphate => 3-Dehydroquinate. 2-Dehydro-3-deoxy-D-arabino-heptonate 7-phosphate <=> 3-Dehydroquinate + Orthophosphate (R03083, EC 4.2.3.4). Catalysed by 3-dehydroquinate synthase: aroB (HPSH417_01430).
Step 3: 3-Dehydroquinate => 3-Dehydroshikimate. 3-Dehydroquinate <=> 3-Dehydroshikimate + H2O (R03084, EC 4.2.1.10). Catalysed by 3-dehydroquinate dehydratase II: HPSH417_02045.
Step 4: 3-Dehydroshikimate => Shikimate. Shikimate + NADP+ <=> 3-Dehydroshikimate + NADPH + H+ (R02413, EC 1.1.1.25). Catalysed by shikimate dehydrogenase: aroE (HPSH417_06135).
Step 5: Shikimate => Shikimate 3-phosphate. ATP + Shikimate <=> ADP + Shikimate 3-phosphate (R02412, EC 2.7.1.71). Catalysed by shikimate kinase: aroK (HPSH417_00775).
Step 6: Shikimate 3-phosphate => 5-O-(1-Carboxyvinyl)-3-phosphoshikimate. Phosphoenolpyruvate + Shikimate 3-phosphate <=> Orthophosphate + 5-O-(1-Carboxyvinyl)-3-phosphoshikimate (R03460, EC 2.5.1.19). Catalysed by 3-phosphoshikimate 1-carboxyvinyltransferase: HPSH417_04955.
Step 7: 5-O-(1-Carboxyvinyl)-3-phosphoshikimate => Chorismate. 5-O-(1-Carboxyvinyl)-3-phosphoshikimate <=> Chorismate + Orthophosphate (R01714, EC 4.2.3.5). Catalysed by chorismate synthase: HPSH417_03210.

## Tryptophan biosynthesis, chorismate => tryptophan (module M00023, complete in this genome)
Step 1: Chorismate => Anthranilate. Chorismate + Ammonia <=> Anthranilate + Pyruvate + H2O (R00985, EC 4.1.3.27). Catalysed by anthranilate synthase component I: HPSH417_06300; anthranilate synthase component II: HPSH417_06295. Alternatively: Chorismate + L-Glutamine <=> Anthranilate + Pyruvate + L-Glutamate (R00986, EC 4.1.3.27). Catalysed by anthranilate synthase component I: HPSH417_06300; anthranilate synthase component II: HPSH417_06295.
Step 2: Anthranilate => N-(5-Phospho-D-ribosyl)anthranilate. N-(5-Phospho-D-ribosyl)anthranilate + Diphosphate <=> Anthranilate + 5-Phospho-alpha-D-ribose 1-diphosphate (R01073, EC 2.4.2.18). Catalysed by anthranilate phosphoribosyltransferase: trpD (HPSH417_06290).
Step 3: N-(5-Phospho-D-ribosyl)anthranilate <=> 1-(2-Carboxyphenylamino)-1-deoxy-D-ribulose 5-phosphate (R03509, EC 5.3.1.24). Catalysed by indole-3-glycerol phosphate synthase / phosphoribosylanthranilate isomerase: HPSH417_06285.
Step 4: 1-(2-Carboxyphenylamino)-1-deoxy-D-ribulose 5-phosphate => Indoleglycerol phosphate. 1-(2-Carboxyphenylamino)-1-deoxy-D-ribulose 5-phosphate <=> Indoleglycerol phosphate + CO2 + H2O (R03508, EC 4.1.1.48). Catalysed by indole-3-glycerol phosphate synthase: HPSH417_01395; indole-3-glycerol phosphate synthase / phosphoribosylanthranilate isomerase: HPSH417_06285.
Step 5: Indoleglycerol phosphate => L-Tryptophan. L-Serine + Indoleglycerol phosphate <=> L-Tryptophan + D-Glyceraldehyde 3-phosphate + H2O (R02722, EC 4.2.1.20). Catalysed by tryptophan synthase alpha chain: trpA (HPSH417_06275); tryptophan synthase beta chain: HPSH417_06280.

## Threonine biosynthesis, aspartate => homoserine => threonine (module M00018, complete in this genome)
Step 1: L-Aspartate => 4-Phospho-L-aspartate. ATP + L-Aspartate <=> ADP + 4-Phospho-L-aspartate (R00480, EC 2.7.2.4). Catalysed by aspartate kinase: HPSH417_06025.
Step 2: 4-Phospho-L-aspartate => L-Aspartate 4-semialdehyde. L-Aspartate 4-semialdehyde + Orthophosphate + NADP+ <=> 4-Phospho-L-aspartate + NADPH + H+ (R02291, EC 1.2.1.11). Catalysed by aspartate-semialdehyde dehydrogenase: HPSH417_05835.
Step 3: L-Aspartate 4-semialdehyde => L-Homoserine. L-Homoserine + NAD+ <=> L-Aspartate 4-semialdehyde + NADH + H+ (R01773, EC 1.1.1.3). Catalysed by homoserine dehydrogenase: HPSH417_03980. Alternatively: L-Homoserine + NADP+ <=> L-Aspartate 4-semialdehyde + NADPH + H+ (R01775, EC 1.1.1.3). Catalysed by homoserine dehydrogenase: HPSH417_03980.
Step 4: L-Homoserine => O-Phospho-L-homoserine. ATP + L-Homoserine <=> ADP + O-Phospho-L-homoserine (R01771, EC 2.7.1.39). Catalysed by homoserine kinase: HPSH417_01990.
Step 5: O-Phospho-L-homoserine => L-Threonine. O-Phospho-L-homoserine + H2O <=> L-Threonine + Orthophosphate (R01466, EC 4.2.3.1). Catalysed by threonine synthase: HPSH417_00470.

## Pentose phosphate pathway, non-oxidative phase, fructose-6P => ribose-5P (module M00007, complete in this genome)
Step 1: D-Fructose 6-phosphate + D-Glyceraldehyde 3-phosphate <=> D-Erythrose 4-phosphate + D-Xylulose 5-phosphate (R01067, EC 2.2.1.1). Catalysed by transketolase: HPSH417_01800.
Step 2: D-Erythrose 4-phosphate + D-Fructose 6-phosphate <=> Sedoheptulose 7-phosphate + D-Glyceraldehyde 3-phosphate. Sedoheptulose 7-phosphate + D-Glyceraldehyde 3-phosphate <=> D-Erythrose 4-phosphate + D-Fructose 6-phosphate (R08575, EC 2.2.1.2). Catalysed by transaldolase: HPSH417_07295.
Step 3: Sedoheptulose 7-phosphate + D-Glyceraldehyde 3-phosphate <=> D-Ribose 5-phosphate + D-Xylulose 5-phosphate (R01641, EC 2.2.1.1). Catalysed by transketolase: HPSH417_01800.
Step 4: D-Xylulose 5-phosphate <=> D-Ribulose 5-phosphate. D-Ribulose 5-phosphate <=> D-Xylulose 5-phosphate (R01529, EC 5.1.3.1). Catalysed by ribulose-phosphate 3-epimerase: HPSH417_07745.
Step 5: D-Ribulose 5-phosphate <=> D-Ribose 5-phosphate. D-Ribose 5-phosphate <=> D-Ribulose 5-phosphate (R01056, EC 5.3.1.6). Catalysed by ribose 5-phosphate isomerase B: HPSH417_02755.

## Citrate cycle, first carbon oxidation, oxaloacetate => 2-oxoglutarate (module M00010, complete in this genome)
Step 1: Oxaloacetate + Acetyl-CoA => Citrate. Citrate + CoA <=> Acetyl-CoA + H2O + Oxaloacetate (R00351, EC 2.3.3.1). Catalysed by citrate synthase: gltA (HPSH417_00115).
Step 2: Citrate => Isocitrate. Citrate <=> cis-Aconitate + H2O (R01325, EC 4.2.1.3). Catalysed by aconitate hydratase 2 / 2-methylisocitrate dehydratase: HPSH417_03775. Then: Isocitrate <=> cis-Aconitate + H2O (R01900, EC 4.2.1.3). Catalysed by aconitate hydratase 2 / 2-methylisocitrate dehydratase: HPSH417_03775. Alternatively: Citrate <=> Isocitrate (R01324, EC 4.2.1.3). Catalysed by aconitate hydratase 2 / 2-methylisocitrate dehydratase: HPSH417_03775.
Step 3: Isocitrate => 2-Oxoglutarate. Isocitrate + NADP+ <=> Oxalosuccinate + NADPH + H+ (R01899, EC 1.1.1.42). Catalysed by isocitrate dehydrogenase: HPSH417_00120. Then: Oxalosuccinate <=> 2-Oxoglutarate + CO2 (R00268, EC 1.1.1.42). Catalysed by isocitrate dehydrogenase: HPSH417_00120. Alternatively: Isocitrate + NADP+ <=> 2-Oxoglutarate + CO2 + NADPH + H+ (R00267, EC 1.1.1.42). Catalysed by isocitrate dehydrogenase: HPSH417_00120.

## Cysteine biosynthesis, serine => cysteine (module M00021, complete in this genome)
Step 1: L-Serine => O-Acetyl-L-serine. L-Serine + Acetyl-CoA <=> O-Acetyl-L-serine + CoA (R00586, EC 2.3.1.30). Catalysed by serine O-acetyltransferase: HPSH417_05940.
Step 2: O-Acetyl-L-serine + Hydrogen sulfide => L-Cysteine. O-Acetyl-L-serine + Hydrogen sulfide <=> L-Cysteine + Acetate (R00897, EC 2.5.1.47). Catalysed by cysteine synthase: HPSH417_00515.

## Lysine biosynthesis, succinyl-DAP pathway, aspartate => lysine (module M00016, partly present)
Step 1: L-Aspartate => 4-Phospho-L-aspartate. Reaction R00480 (HPSH417_06025), as in step 1 of module M00018.
Step 2: 4-Phospho-L-aspartate => L-Aspartate 4-semialdehyde. Reaction R02291 (HPSH417_05835), as in step 2 of module M00018.
Step 3: L-Aspartate 4-semialdehyde => (2S,4S)-4-Hydroxy-2,3,4,5-tetrahydrodipicolinate. L-Aspartate 4-semialdehyde + Pyruvate <=> (2S,4S)-4-Hydroxy-2,3,4,5-tetrahydrodipicolinate + H2O (R10147, EC 4.3.3.7). Catalysed by 4-hydroxy-tetrahydrodipicolinate synthase: HPSH417_02170.
Step 4: (2S,4S)-4-Hydroxy-2,3,4,5-tetrahydrodipicolinate => 2,3,4,5-Tetrahydrodipicolinate. 2,3,4,5-Tetrahydrodipicolinate + NAD+ + H2O <=> (2S,4S)-4-Hydroxy-2,3,4,5-tetrahydrodipicolinate + NADH + H+ (R04198, EC 1.17.1.8). Catalysed by 4-hydroxy-tetrahydrodipicolinate reductase: HPSH417_02425. Alternatively: 2,3,4,5-Tetrahydrodipicolinate + NADP+ + H2O <=> (2S,4S)-4-Hydroxy-2,3,4,5-tetrahydrodipicolinate + NADPH + H+ (R04199, EC 1.17.1.8). Catalysed by 4-hydroxy-tetrahydrodipicolinate reductase: HPSH417_02425.
Step 5: 2,3,4,5-Tetrahydrodipicolinate => N-Succinyl-2-L-amino-6-oxoheptanedioate. Succinyl-CoA + 2,3,4,5-Tetrahydrodipicolinate + H2O <=> CoA + N-Succinyl-2-L-amino-6-oxoheptanedioate (R04365, EC 2.3.1.117). Catalysed by 2,3,4,5-tetrahydropyridine-2,6-dicarboxylate N-succinyltransferase: HPSH417_03025.
Step 6: N-Succinyl-2-L-amino-6-oxoheptanedioate => N-Succinyl-LL-2,6-diaminoheptanedioate. Reaction R04475. No gene is listed for this step.
Step 7: N-Succinyl-LL-2,6-diaminoheptanedioate => LL-2,6-Diaminoheptanedioate. N-Succinyl-LL-2,6-diaminoheptanedioate + H2O <=> Succinate + LL-2,6-Diaminoheptanedioate (R02734, EC 3.5.1.18). Catalysed by succinyl-diaminopimelate desuccinylase: HPSH417_01065.
Step 8: LL-2,6-Diaminoheptanedioate <=> meso-2,6-Diaminoheptanedioate (R02735, EC 5.1.1.7). Catalysed by diaminopimelate epimerase: dapF (HPSH417_02715).
Step 9: meso-2,6-Diaminoheptanedioate => L-Lysine. meso-2,6-Diaminoheptanedioate <=> L-Lysine + CO2 (R00451, EC 4.1.1.20). Catalysed by diaminopimelate decarboxylase: HPSH417_01465.

## Valine/isoleucine biosynthesis, pyruvate => valine / 2-oxobutanoate => isoleucine (module M00019, partly present)
Step 1: Pyruvate => (S)-2-Acetolactate. Reaction R00226. No gene is listed for this step.
Step 2: (S)-2-Acetolactate <=> 3-Hydroxy-3-methyl-2-oxobutanoic acid (R05071, EC 1.1.1.86). Catalysed by ketol-acid reductoisomerase: HPSH417_01655.
Step 3: 3-Hydroxy-3-methyl-2-oxobutanoic acid => (R)-2,3-Dihydroxy-3-methylbutanoate. (R)-2,3-Dihydroxy-3-methylbutanoate + NADP+ <=> 3-Hydroxy-3-methyl-2-oxobutanoic acid + NADPH + H+ (R04440, EC 1.1.1.86). Catalysed by ketol-acid reductoisomerase: HPSH417_01655.
Alternative to steps 2-3: (S)-2-Acetolactate => (R)-2,3-Dihydroxy-3-methylbutanoate. (R)-2,3-Dihydroxy-3-methylbutanoate + NADP+ <=> (S)-2-Acetolactate + NADPH + H+ (R04439, EC 1.1.1.86). Catalysed by ketol-acid reductoisomerase: HPSH417_01655.
Step 4: (R)-2,3-Dihydroxy-3-methylbutanoate => 3-Methyl-2-oxobutanoic acid. Reaction R04441. No gene is listed for this step.
Step 5: 3-Methyl-2-oxobutanoic acid <=> L-Valine. L-Valine + 2-Oxoglutarate <=> 3-Methyl-2-oxobutanoic acid + L-Glutamate (R01214, EC 2.6.1.42). Catalysed by branched-chain amino acid aminotransferase: HPSH417_07150.
Step 6: New starting compound: 2-Oxobutanoate => (S)-2-Aceto-2-hydroxybutanoate. Reaction R08648. No gene is listed for this step.
Step 7: (S)-2-Aceto-2-hydroxybutanoate <=> (R)-3-Hydroxy-3-methyl-2-oxopentanoate (R05069, EC 1.1.1.86). Catalysed by ketol-acid reductoisomerase: HPSH417_01655.
Step 8: (R)-3-Hydroxy-3-methyl-2-oxopentanoate => (R)-2,3-Dihydroxy-3-methylpentanoate. (R)-2,3-Dihydroxy-3-methylpentanoate + NADP+ <=> (R)-3-Hydroxy-3-methyl-2-oxopentanoate + NADPH + H+ (R05068, EC 1.1.1.86). Catalysed by ketol-acid reductoisomerase: HPSH417_01655.
Step 9: (R)-2,3-Dihydroxy-3-methylpentanoate => (S)-3-Methyl-2-oxopentanoic acid. Reaction R05070. No gene is listed for this step.
Step 10: (S)-3-Methyl-2-oxopentanoic acid <=> L-Isoleucine. L-Isoleucine + 2-Oxoglutarate <=> (S)-3-Methyl-2-oxopentanoic acid + L-Glutamate (R02199, EC 2.6.1.42). Catalysed by branched-chain amino acid aminotransferase: HPSH417_07150.

## Glycolysis, core module involving three-carbon compounds (module M00002, partly present)
Step 1: Glycerone phosphate <=> D-Glyceraldehyde 3-phosphate. D-Glyceraldehyde 3-phosphate <=> Glycerone phosphate (R01015, EC 5.3.1.1). Catalysed by triosephosphate isomerase (TIM): tpiA (HPSH417_00970).
Step 2: D-Glyceraldehyde 3-phosphate <=> 3-Phospho-D-glyceroyl phosphate. D-Glyceraldehyde 3-phosphate + Orthophosphate + NAD+ <=> 3-Phospho-D-glyceroyl phosphate + NADH + H+ (R01061, EC 1.2.1.12). Catalysed by glyceraldehyde 3-phosphate dehydrogenase (phosphorylating): HPSH417_04470, HPSH417_06615.
Step 3: 3-Phospho-D-glyceroyl phosphate <=> 3-Phospho-D-glycerate. ATP + 3-Phospho-D-glycerate <=> ADP + 3-Phospho-D-glyceroyl phosphate (R01512, EC 2.7.2.3). Catalysed by phosphoglycerate kinase: pgk (HPSH417_06610).
Step 4: 3-Phospho-D-glycerate <=> 2-Phospho-D-glycerate. 2-Phospho-D-glycerate <=> 3-Phospho-D-glycerate (R01518, EC 5.4.2.12). Catalysed by 2,3-bisphosphoglycerate-independent phosphoglycerate mutase: HPSH417_04740.
Step 5: 2-Phospho-D-glycerate <=> Phosphoenolpyruvate. 2-Phospho-D-glycerate <=> Phosphoenolpyruvate + H2O (R00658, EC 4.2.1.11). Catalysed by enolase 1/2/3: eno (HPSH417_00760).
Step 6: Phosphoenolpyruvate => Pyruvate. Reaction R00200. No gene is listed for this step.

## Tyrosine biosynthesis, chorismate => HPP => tyrosine (module M00025, partly present)
Step 1: Chorismate <=> Prephenate (R01715, EC 5.4.99.5). Catalysed by chorismate mutase: HPSH417_01470.
Step 2: Prephenate => 3-(4-Hydroxyphenyl)pyruvate. Prephenate + NAD+ <=> 3-(4-Hydroxyphenyl)pyruvate + CO2 + NADH + H+ (R01728, EC 1.3.1.12). Catalysed by prephenate dehydrogenase: HPSH417_06790.
Step 3: 3-(4-Hydroxyphenyl)pyruvate => L-Tyrosine. L-Tyrosine + 2-Oxoglutarate <=> 3-(4-Hydroxyphenyl)pyruvate + L-Glutamate (R00734, EC 2.6.1.1). Catalysed by aspartate aminotransferase: HPSH417_03240.

## Serine biosynthesis, glycerate-3P => serine (module M00020, partly present)
Step 1: 3-Phospho-D-glycerate <=> 3-Phosphonooxypyruvate. 3-Phospho-D-glycerate + NAD+ <=> 3-Phosphonooxypyruvate + NADH + H+ (R01513, EC 1.1.1.95). Catalysed by D-3-phosphoglycerate dehydrogenase / 2-oxoglutarate reductase: HPSH417_04975.
Step 2: 3-Phosphonooxypyruvate <=> O-Phospho-L-serine. Reaction R04173. No gene is listed for this step.
Step 3: O-Phospho-L-serine => L-Serine. O-Phospho-L-serine + H2O <=> L-Serine + Orthophosphate (R00582, EC 3.1.3.3). Catalysed by phosphoserine phosphatase: HPSH417_03155.

## Further reactions
L-Cystathionine => L-Homocysteine. L-Cystathionine + H2O <=> L-Homocysteine + Ammonia + Pyruvate (R01286, EC 4.4.1.13). Catalysed by cysteine-S-conjugate beta-lyase: HPSH417_00510.
L-Methionine => S-Adenosyl-L-methionine. Orthophosphate + Diphosphate + S-Adenosyl-L-methionine <=> ATP + L-Methionine + H2O (R00177, EC 2.5.1.6). Catalysed by S-adenosylmethionine synthetase: HPSH417_00985.
S-Ribosyl-L-homocysteine => L-Homocysteine. S-Ribosyl-L-homocysteine <=> (S)-4,5-Dihydroxypentane-2,3-dione + L-Homocysteine (R01291, EC 4.4.1.21). Catalysed by S-ribosylhomocysteine lyase: HPSH417_00505.
L-Arginine => L-Ornithine + Urea. L-Arginine + H2O <=> L-Ornithine + Urea (R00551, EC 3.5.3.1). Catalysed by arginase: HPSH417_07680.
D-Fructose 1,6-bisphosphate <=> D-Glyceraldehyde 3-phosphate. D-Fructose 1,6-bisphosphate <=> Glycerone phosphate + D-Glyceraldehyde 3-phosphate (R01068, EC 4.1.2.13). Catalysed by fructose-bisphosphate aldolase, class II: HPSH417_00865.
(S)-1-Pyrroline-5-carboxylate => L-Proline. L-Proline + NADP+ <=> (S)-1-Pyrroline-5-carboxylate + NADPH + H+ (R01251, EC 1.5.1.2). Catalysed by pyrroline-5-carboxylate reductase: HPSH417_05490.
Phenylpyruvate => L-Phenylalanine. L-Phenylalanine + 2-Oxoglutarate <=> Phenylpyruvate + L-Glutamate (R00694, EC 2.6.1.1). Catalysed by aspartate aminotransferase: HPSH417_03240.
D-Ribose 5-phosphate => 5-Phospho-alpha-D-ribose 1-diphosphate. ATP + D-Ribose 5-phosphate <=> AMP + 5-Phospho-alpha-D-ribose 1-diphosphate (R01049, EC 2.7.6.1). Catalysed by ribose-phosphate pyrophosphokinase: HPSH417_03580.
L-Aspartate <=> Oxaloacetate. L-Aspartate + 2-Oxoglutarate <=> Oxaloacetate + L-Glutamate (R00355, EC 2.6.1.1). Catalysed by aspartate aminotransferase: HPSH417_03240.
L-Glutamate => L-Glutamine. ATP + L-Glutamate + Ammonia <=> ADP + Orthophosphate + L-Glutamine (R00253, EC 6.3.1.2). Catalysed by glutamine synthetase: HPSH417_02435.
Glycine <=> L-Serine. 5,10-Methylenetetrahydrofolate + Glycine + H2O <=> Tetrahydrofolate + L-Serine (R00945, EC 2.1.2.1). Catalysed by glycine hydroxymethyltransferase: HPSH417_00905.
L-Serine => Pyruvate. L-Serine <=> Pyruvate + Ammonia (R00220, EC 4.3.1.17). Catalysed by L-serine dehydratase: HPSH417_00635.
(S)-1-Pyrroline-5-carboxylate => L-Proline. L-Proline + NAD+ <=> (S)-1-Pyrroline-5-carboxylate + NADH + H+ (R01248, EC 1.5.1.2). Catalysed by pyrroline-5-carboxylate reductase: HPSH417_05490.
O-Phospho-L-serine => L-Cysteine. O-Phospho-L-serine + Hydrogen sulfide <=> L-Cysteine + Orthophosphate (R07274, EC 2.5.1.47). Catalysed by cysteine synthase: HPSH417_00515.
L-Leucine <=> 4-Methyl-2-oxopentanoate. L-Leucine + 2-Oxoglutarate <=> 4-Methyl-2-oxopentanoate + L-Glutamate (R01090, EC 2.6.1.42). Catalysed by branched-chain amino acid aminotransferase: HPSH417_07150.

## Modules complete in this genome
Cysteine biosynthesis, serine => cysteine (M00021)
Shikimate pathway, phosphoenolpyruvate + erythrose-4P => chorismate (M00022)
Tryptophan biosynthesis, chorismate => tryptophan (M00023)
Citrate cycle, first carbon oxidation, oxaloacetate => 2-oxoglutarate (M00010)
PRPP biosynthesis, ribose-5P => PRPP (M00005)
Pentose phosphate pathway, non-oxidative phase, fructose-6P => ribose-5P (M00007)
Threonine biosynthesis, aspartate => homoserine => threonine (M00018)
